One subsystem of HepG2 (SysBioChalmers/EnzymeConstrained_humanModels), a genome-scale metabolic model of an organism or community that the file does not name: 10 reactions and 18 genes.

1. HMR_3164, EC 4.2.1.17
   crotonyl-CoA + H2O => (S)-3-hydroxybutyryl-CoA  (mitochondria)
   Genes: HADHA or ECHS1

2. HMR_3166, EC 1.1.1.35, 1.1.1.211
   (S)-3-hydroxybutyryl-CoA + NAD+ => acetoacetyl-CoA + H+ + NADH  (mitochondria)
   Genes: HSD17B10 or HADHA or HADH

3. HMR_3885, EC 2.3.1.9
   acetoacetyl-CoA + CoA <=> 2 acetyl-CoA  (mitochondria)
   Genes: ACAT1

4. HMR_4250
   2-amino-3-carboxymuconate semialdehyde => H2O + quinolinate  (cytosol)

5. HMR_8091, EC 4.1.1.28
   3-hydroxy-L-kynurenine => 3-hydroxykynurenamine + CO2  (cytosol)
   Genes: DDC

6. HMR_8092, EC 1.4.3.4
   3-hydroxykynurenamine + O2 => 4,8-dihydroxyquinoline + H2O2 + NH3  (cytosol)
   Genes: MAOB or MAOA

7. HMR_8563, EC 1.2.1.4, 1.2.1.5
   H2O + indole-3-acetaldehyde + NAD+ => H+ + indoleacetate + NADH  (mitochondria)
   Genes: ALDH2 or ALDH1B1 or ALDH7A1

8. HMR_8564, EC 2.6.1.7
   AKG + kynurenine => 4-(2-aminophenyl)-2,4-dioxobutanoate + glutamate  (cytosol)
   Genes: AADAT or KYAT3 or KYAT1

9. HMR_8565
   4-(2-aminophenyl)-2,4-dioxobutanoate => 4-hydroxy-2-quinolinecarboxylic acid + H2O  (cytosol)

10. HMR_8566, EC 1.14.14.1
   H+ + melatonin + NADPH + O2 => 6-hydroxymelatonin + H2O + NADP+  (cytosol)
   Genes: CYP1B1 or CYP1A1 or CYP1A2 or CYP2C19

Genes: HADHA, ECHS1, HSD17B10, HADH, ACAT1, DDC, MAOB, MAOA, ALDH2, ALDH1B1, ALDH7A1, AADAT, KYAT3, KYAT1, CYP1B1, CYP1A1, CYP1A2, CYP2C19

Subsystem: Tryptophan metabolism